One subsystem of Model Exported from COBRA Toolbox (emilpaulitz/PCM), a genome-scale metabolic model of Arabidopsis thaliana: 3 reactions and 3 genes.

1. L-arogenate:NADP+ oxidoreductase, EC 1.3.1.78
   Nicotinamide adenine dinucleotide phosphate + Arogenate → Nicotinamide adenine dinucleotide phosphate - reduced + CO2, carbon dioxide + L-Tyrosine  (chloroplast)
   Genes: LOC103709458 or LOC103715890

2. Chorismate pyruvatemutase, EC 5.4.99.5
   Chorismate ⇌ Prephenate  (chloroplast)

3. L-arogenate:2-oxoglutarate aminotransferase, EC 2.6.1.57, 2.6.1.78
   Oxaloacetate + Arogenate ⇌ Aspartate + Prephenate  (chloroplast)
   Genes: AAT
   Note: Imported from aragem model, gpr from Uniprot

Subsystem: MetaCyc:L-tyrosine biosynthesis II